Xylene degradation - Bacillus thuringiensis MC28
KEGG pathway btm00622
Organism: Bacillus thuringiensis MC28 (Prokaryotes > Bacteria > Bacilli > Bacillus)
Projected from a reference pathway through KEGG orthologs, so not all of it need apply to this organism.
Class: Metabolism > Xenobiotics biodegradation and metabolism

Reactions:
* 4-Methylcatechol => 2-Hydroxy-5-methyl-cis,cis-muconic semialdehyde. 4-Methylcatechol + Oxygen <=> 2-Hydroxy-5-methyl-cis,cis-muconic semialdehyde (R05295, EC 1.13.11.2). Catalysed by catechol 2,3-dioxygenase: MC28_3650, MC28_2681.
* 2-Hydroxy-5-methyl-cis,cis-muconate <=> 2-Oxo-5-methyl-cis-muconate (R05389, EC 5.3.2.6). Catalysed by 4-oxalocrotonate tautomerase: MC28_4611, MC28_2533.
* 2,3-Dihydroxytoluene => 2-Hydroxy-6-keto-2,4-heptadienoate. 2,3-Dihydroxytoluene + Oxygen <=> 2-Hydroxy-6-keto-2,4-heptadienoate (R04089, EC 1.13.11.2). Catalysed by catechol 2,3-dioxygenase: MC28_3650, MC28_2681.
